Fatty acid elongation in Rhodopirellula baltica (strain SH1)
Subsystem of Path2Models BMID000000141800, a genome-scale metabolic model of Rhodopirellula baltica (strain SH1). It holds 13 reactions and 2 genes.
The model assigns no subsystems; reactions are grouped by the KEGG pathway of their KEGG reaction, so a group may be only a fragment of its pathway. Arrows are two-way because the pipeline did not curate directions.

1. (S)-hydroxyhexanoyl-CoA:NAD+ oxidoreductase (MNXR2901_i), EC 1.1.1.211, 1.1.1.35
   H(+) + NADH(2-) + 3-oxohexanoyl-CoA <=> (S)-3-hydroxyhexanoyl-CoA + NAD(+)  (intracellular)
   Genes: RB1092

2. (S)-Hydroxyhexanoyl-CoA hydro-lyase (MNXR1866_i), EC 4.2.1.-, 4.2.1.17, 4.2.1.74
   H2O + trans-hex-2-enoyl-CoA <=> (S)-3-hydroxyhexanoyl-CoA  (intracellular)
   Genes: RB1092

3. (S)-hydroxyoctanoyl-CoA:NAD+ oxidoreductase (MNXR2902_i), EC 1.1.1.211, 1.1.1.35
   H(+) + NADH(2-) + 3-oxooctanoyl-CoA <=> (S)-3-hydroxyoctanoyl-CoA + NAD(+)  (intracellular)
   Genes: RB1092

4. (S)-Hydroxyoctanoyl-CoA hydro-lyase (MNXR1867_i), EC 4.2.1.17, 4.2.1.74
   H2O + trans-oct-2-enoyl-CoA <=> (S)-3-hydroxyoctanoyl-CoA  (intracellular)
   Genes: RB1092

5. (S)-hydroxydecanoyl-CoA:NAD+ oxidoreductase (MNXR2903_i), EC 1.1.1.211, 1.1.1.35
   H(+) + NADH(2-) + 3-oxodecanoyl-CoA <=> (S)-3-hydroxydecanoyl-CoA + NAD(+)  (intracellular)
   Genes: RB1092

6. (S)-Hydroxydecanoyl-CoA hydro-lyase (MNXR1868_i), EC 4.2.1.17, 4.2.1.74
   H2O + trans-dec-2-enoyl-CoA <=> (S)-3-hydroxydecanoyl-CoA  (intracellular)
   Genes: RB1092

7. (S)-3-hydroxydodecanoyl-CoA:NAD+ oxidoreductase (MNXR2904_i), EC 1.1.1.211, 1.1.1.35
   H(+) + NADH(2-) + 3-oxolauroyl-CoA <=> (S)-3-hydroxylauroyl-CoA + NAD(+)  (intracellular)
   Genes: RB1092

8. (S)-3-Hydroxydodecanoyl-CoA hydro-lyase (MNXR1869_i), EC 4.2.1.17, 4.2.1.74
   H2O + trans-dodec-2-enoyl-CoA(4-) <=> (S)-3-hydroxylauroyl-CoA  (intracellular)
   Genes: RB1092

9. (S)-3-Hydroxytetradecanoyl-CoA:NAD+ oxidoreductase (MNXR2905_i), EC 1.1.1.211, 1.1.1.35
   H(+) + NADH(2-) + 3-oxotetradecanoyl-CoA <=> (S)-3-hydroxytetradecanoyl-CoA + NAD(+)  (intracellular)
   Genes: RB1092

10. (S)-3-Hydroxytetradecanoyl-CoA hydro-lyase (MNXR1870_i), EC 4.2.1.17, 4.2.1.74
   H2O + trans-tetradec-2-enoyl-CoA <=> (S)-3-hydroxytetradecanoyl-CoA  (intracellular)
   Genes: RB1092

11. (S)-3-Hydroxyhexadecanoyl-CoA:NAD+ oxidoreductase (MNXR2906_i), EC 1.1.1.211, 1.1.1.35
   H(+) + NADH(2-) + 3-oxopalmitoyl-CoA(4-) <=> NAD(+) + (S)-3-hydroxypalmitoyl-CoA  (intracellular)
   Genes: RB1092

12. (S)-3-Hydroxyhexadecanoyl-CoA hydro-lyase (MNXR1871_i), EC 4.2.1.17, 4.2.1.74
   H2O + (E)-hexadec-2-enoyl-CoA <=> (S)-3-hydroxypalmitoyl-CoA  (intracellular)
   Genes: RB1092

13. Palmitoyl-CoA hydrolase (MNXR1988_i), EC 3.1.2.2, 3.1.2.22
   H2O + palmitoyl-CoA <=> H(+) + palmitate + CoA  (intracellular)
   Genes: RB8524